A KEGG organism pathway
Organism: Streptomyces sirii (Prokaryotes > Bacteria > Actinomycetota > Streptomyces)
Projected from a reference pathway through KEGG orthologs, so not all of it need apply to this organism.
Only part of this genome's gene assignments is listed here. (part 3 of 4)

## Further reactions
- Dimethylbenzimidazole <=> N1-(5-Phospho-alpha-D-ribosyl)-5,6-dimethylbenzimidazole. Nicotinate D-ribonucleotide + Dimethylbenzimidazole <=> Nicotinate + N1-(5-Phospho-alpha-D-ribosyl)-5,6-dimethylbenzimidazole + H+ (R04148, EC 2.4.2.21). Catalysed by nicotinate-nucleotide--dimethylbenzimidazole phosphoribosyltransferase: cobT (WAB15_08655), cobT (WAB15_12195).
- trans-Cinnamate <=> cis-3-(3-Carboxyethenyl)-3,5-cyclohexadiene-1,2-diol. trans-Cinnamate + Oxygen + NADH + H+ <=> cis-3-(3-Carboxyethenyl)-3,5-cyclohexadiene-1,2-diol + NAD+ (R06783, EC 1.14.12.19). Catalysed by 3-phenylpropionate/trans-cinnamate dioxygenase ferredoxin component: WAB15_05675.
- Phenylacetic acid <=> Phenylacetyl-CoA. ATP + Phenylacetic acid + CoA <=> AMP + Diphosphate + Phenylacetyl-CoA (R02539, EC 6.2.1.30). Catalysed by phenylacetate-CoA ligase: paaK (WAB15_06860).
- Phenylacetyl-CoA <=> 2-(1,2-Epoxy-1,2-dihydrophenyl)acetyl-CoA. Phenylacetyl-CoA + Oxygen + NADPH + H+ <=> 2-(1,2-Epoxy-1,2-dihydrophenyl)acetyl-CoA + H2O + NADP+ (R09838, EC 1.14.13.149). Catalysed by ring-1,2-phenylacetyl-CoA epoxidase subunit PaaA: paaA (WAB15_20880); ring-1,2-phenylacetyl-CoA epoxidase subunit PaaB: paaB (WAB15_20885); ring-1,2-phenylacetyl-CoA epoxidase subunit PaaC: paaC (WAB15_20890); ring-1,2-phenylacetyl-CoA epoxidase subunit PaaD: paaD (WAB15_20895); ring-1,2-phenylacetyl-CoA epoxidase subunit PaaE: paaE (WAB15_20900).
- Coproporphyrinogen III <=> Coproporphyrin III. Coproporphyrinogen III + 3 Oxygen <=> Coproporphyrin III + 3 Hydrogen peroxide (R04178, EC 1.3.3.15). Catalysed by protoporphyrinogen/coproporphyrinogen III oxidase: hemG.
- 3-Hydroxy-L-kynurenine <=> 3-Hydroxyanthranilate. 3-Hydroxy-L-kynurenine + H2O <=> 3-Hydroxyanthranilate + L-Alanine (R02668, EC 3.7.1.3). Catalysed by kynureninase: kynU (WAB15_19800).
- Glycine <=> Iminoglycine. Glycine + Oxygen <=> Iminoglycine + Hydrogen peroxide (R07463, EC 1.4.3.19). Catalysed by glycine oxidase: thiO (WAB15_11875).
- (Z)-But-2-ene-1,2,3-tricarboxylate <=> (2S,3R)-3-Hydroxybutane-1,2,3-tricarboxylate. (2S,3R)-3-Hydroxybutane-1,2,3-tricarboxylate <=> (Z)-But-2-ene-1,2,3-tricarboxylate + H2O (R04425, EC 4.2.1.99). Catalysed by aconitate hydratase A / 2-methylisocitrate dehydratase: acnA.
- (2S,3R)-3-Hydroxybutane-1,2,3-tricarboxylate <=> Succinate. (2S,3R)-3-Hydroxybutane-1,2,3-tricarboxylate <=> Pyruvate + Succinate (R00409, EC 4.1.3.30). Catalysed by isocitrate/methylisocitrate lyase: aceA.
- 4-Methyl-2-oxopentanoate + Thiamin diphosphate <=> 3-Methyl-1-hydroxybutyl-ThPP + CO2 (R07601, EC 1.2.4.4). Catalysed by 2-oxoisovalerate dehydrogenase E1 component subunit alpha: pdhA (WAB15_20710), pdhA (WAB15_20840).
- 3-Methyl-1-hydroxybutyl-ThPP + Enzyme N6-(lipoyl)lysine <=> [Dihydrolipoyllysine-residue (2-methylpropanoyl)transferase] S-(3-methylbutanoyl)dihydrolipoyllysine + Thiamin diphosphate (R07602, EC 1.2.4.4). Catalysed by 2-oxoisovalerate dehydrogenase E1 component subunit alpha: pdhA.
- Enzyme N6-(dihydrolipoyl)lysine <=> Enzyme N6-(lipoyl)lysine. Enzyme N6-(dihydrolipoyl)lysine + NAD+ <=> Enzyme N6-(lipoyl)lysine + NADH + H+ (R07618, EC 1.8.1.4). Catalysed by dihydrolipoyl dehydrogenase: lpdA.
- 3-Methylbutanoyl-CoA <=> 3-Methylcrotonyl-CoA. 3-Methylbutanoyl-CoA + FAD <=> 3-Methylcrotonyl-CoA + FADH2 (R04095, EC 1.3.8.7). Catalysed by acyl-CoA dehydrogenase: WAB15_01725, WAB15_04515, WAB15_35455.
- Oxaloacetate <=> L-Aspartate. L-Aspartate + 2-Oxoglutarate <=> Oxaloacetate + L-Glutamate (R00355, EC 2.6.1.1). Catalysed by aspartate aminotransferase: WAB15_18700.
- N-Acetyl-L-glutamate <=> N-Acetyl-L-glutamate 5-phosphate. ATP + N-Acetyl-L-glutamate <=> ADP + N-Acetyl-L-glutamate 5-phosphate (R02649, EC 2.7.2.8). Catalysed by acetylglutamate kinase: argB (WAB15_08790).
- N-Acetyl-L-glutamate 5-phosphate <=> N-Acetyl-L-glutamate 5-semialdehyde. N-Acetyl-L-glutamate 5-semialdehyde + Orthophosphate + NADP+ <=> N-Acetyl-L-glutamate 5-phosphate + NADPH + H+ (R03443, EC 1.2.1.38). Catalysed by N-acetyl-gamma-glutamyl-phosphate reductase: argC (WAB15_08800).
- Indoleglycerol phosphate <=> Indole. Indoleglycerol phosphate <=> Indole + D-Glyceraldehyde 3-phosphate (R02340, EC 4.2.1.20). Catalysed by tryptophan synthase alpha chain: trpA (WAB15_11485).
- 2-Dehydro-3-deoxy-D-arabino-heptonate 7-phosphate <=> 3-Dehydroquinate. 2-Dehydro-3-deoxy-D-arabino-heptonate 7-phosphate <=> 3-Dehydroquinate + Orthophosphate (R03083, EC 4.2.3.4). Catalysed by 3-dehydroquinate synthase: aroB (WAB15_08325).
- 3-Dehydroquinate <=> 3-Dehydroshikimate. 3-Dehydroquinate <=> 3-Dehydroshikimate + H2O (R03084, EC 4.2.1.10). Catalysed by 3-dehydroquinate dehydratase II: aroQ (WAB15_08320).
- Shikimate 3-phosphate <=> 5-O-(1-Carboxyvinyl)-3-phosphoshikimate. Phosphoenolpyruvate + Shikimate 3-phosphate <=> Orthophosphate + 5-O-(1-Carboxyvinyl)-3-phosphoshikimate (R03460, EC 2.5.1.19). Catalysed by 3-phosphoshikimate 1-carboxyvinyltransferase: aroA (WAB15_09925), aroA (WAB15_27250).
- 5-O-(1-Carboxyvinyl)-3-phosphoshikimate <=> Chorismate. 5-O-(1-Carboxyvinyl)-3-phosphoshikimate <=> Chorismate + Orthophosphate (R01714, EC 4.2.3.5). Catalysed by chorismate synthase: aroC (WAB15_08335).
- Acetyl phosphate <=> Acetyl-CoA. Acetyl-CoA + Orthophosphate <=> CoA + Acetyl phosphate (R00230, EC 2.3.1.8). Catalysed by phosphate acetyltransferase: pta (WAB15_28185).
- Acetate <=> Acetyl-CoA. ATP + Acetate + CoA <=> AMP + Diphosphate + Acetyl-CoA (R00235, EC 6.2.1.1). Catalysed by acetyl-CoA synthetase: acs (WAB15_22865).
- D-Glucose 1-phosphate <=> UDP-glucose. UTP + D-Glucose 1-phosphate <=> Diphosphate + UDP-glucose (R00289, EC 2.7.7.9). Catalysed by UTP--glucose-1-phosphate uridylyltransferase: galU (WAB15_17630).
- 5,10-Methylenetetrahydrofolate <=> 5-Methyltetrahydrofolate. 5-Methyltetrahydrofolate + NAD+ <=> 5,10-Methylenetetrahydrofolate + NADH + H+ (R07168, EC 1.5.1.54). Catalysed by methylenetetrahydrofolate reductase (NADH): metF (WAB15_11855).
- 2-Oxo-3-hydroxy-4-phosphobutanoate <=> O-Phospho-4-hydroxy-L-threonine. O-Phospho-4-hydroxy-L-threonine + 2-Oxoglutarate <=> 2-Oxo-3-hydroxy-4-phosphobutanoate + L-Glutamate (R05085, EC 2.6.1.52). Catalysed by phosphoserine aminotransferase: serC.
- 2-Dehydro-3-deoxy-6-phospho-D-gluconate <=> D-Glyceraldehyde 3-phosphate + Pyruvate (R05605, EC 4.1.2.14). Catalysed by 2-dehydro-3-deoxyphosphogluconate aldolase / (4S)-4-hydroxy-2-oxoglutarate aldolase: WAB15_13315.
- D-Galactonate <=> 2-Dehydro-3-deoxy-D-galactonate. D-Galactonate <=> 2-Dehydro-3-deoxy-D-galactonate + H2O (R03033, EC 4.2.1.6). Catalysed by galactonate dehydratase: dgoD (WAB15_13310).
- Hypoxanthine <=> Xanthine. Hypoxanthine + NAD+ + H2O <=> Xanthine + NADH + H+ (R01768, EC 1.17.1.4). Catalysed by xanthine dehydrogenase YagR molybdenum-binding subunit: WAB15_31925.
- Thiamin monophosphate <=> Thiamine. Thiamin monophosphate + H2O <=> Thiamine + Orthophosphate (R02135, EC 3.1.3.100). Catalysed by ribosome biogenesis GTPase / thiamine phosphate phosphatase: rsgA (WAB15_27245), rsgA (WAB15_32085).
- 2-trans,6-trans-Farnesal <=> Farnesoic acid. 2-trans,6-trans-Farnesal + NAD+ + H2O <=> Farnesoic acid + NADH + H+ (R08146, EC 1.2.1.3). Catalysed by aldehyde dehydrogenase (NAD+): WAB15_13045, WAB15_23375, WAB15_25950.
- 5,6-Dihydrouracil <=> 3-Ureidopropionate. 5,6-Dihydrouracil + H2O <=> 3-Ureidopropionate (R02269, EC 3.5.2.2). Catalysed by dihydropyrimidinase: hydA (WAB15_32655).
- (R)-5,6-Dihydrothymine <=> (R)-3-Ureidoisobutyrate. (R)-5,6-Dihydrothymine + H2O <=> (R)-3-Ureidoisobutyrate (R03055, EC 3.5.2.2). Catalysed by dihydropyrimidinase: hydA.
- Orotate + 5-Phospho-alpha-D-ribose 1-diphosphate <=> Orotidine 5'-phosphate. Orotidine 5'-phosphate + Diphosphate <=> Orotate + 5-Phospho-alpha-D-ribose 1-diphosphate (R01870, EC 2.4.2.10). Catalysed by orotate phosphoribosyltransferase: pyrE (WAB15_19825).
- Orotidine 5'-phosphate <=> UMP. Orotidine 5'-phosphate <=> UMP + CO2 (R00965, EC 4.1.1.23). Catalysed by orotidine-5'-phosphate decarboxylase: pyrF (WAB15_08255).
- Urocanate <=> 4-Imidazolone-5-propanoate. 4-Imidazolone-5-propanoate <=> Urocanate + H2O (R02914, EC 4.2.1.49). Catalysed by urocanate hydratase: hutU (WAB15_16960).
- 4-Imidazolone-5-propanoate <=> N-Formimino-L-glutamate. 4-Imidazolone-5-propanoate + H2O <=> N-Formimino-L-glutamate (R02288, EC 3.5.2.7). Catalysed by imidazolonepropionase: hutI (WAB15_16945).
- (2S)-2-Phospholactate <=> (2S)-Lactyl-2-diphospho-5'-guanosine. (2S)-2-Phospholactate + GTP <=> (2S)-Lactyl-2-diphospho-5'-guanosine + Diphosphate (R09397, EC 2.7.7.68). Catalysed by 2-phospho-L-lactate/phosphoenolpyruvate guanylyltransferase: cofC (WAB15_28965).
- (2S)-Lactyl-2-diphospho-5'-guanosine + 7,8-Didemethyl-8-hydroxy-5-deazariboflavin <=> Coenzyme F420-0. 7,8-Didemethyl-8-hydroxy-5-deazariboflavin + (2S)-Lactyl-2-diphospho-5'-guanosine <=> Coenzyme F420-0 + GMP (R09398, EC 2.7.8.28). Catalysed by LPPG:FO 2-phospho-L-lactate transferase: cofD (WAB15_16785).
- Maleic acid <=> Fumarate (R01087, EC 5.2.1.1). Catalysed by maleate isomerase: WAB15_04855.
- L-Threonine <=> 2-Oxobutanoate. L-Threonine <=> 2-Oxobutanoate + Ammonia (R00996, EC 4.3.1.19). Catalysed by threonine dehydratase: ilvA.
- (Gal)1 (GlcNAc)2 (S)1 <=> (Gal)1 (GlcNAc)1 (S)1. G13074 + H2O <=> G01391 + N-Acetyl-D-glucosamine (R07809, EC 3.2.1.52). Catalysed by hexosaminidase: WAB15_16345.
- (Gal)1 (GlcNAc)2 (S)2 <=> (Gal)1 (GlcNAc)1 (S)1. G13073 + H2O <=> G01391 + N-Acetyl-D-glucosamine 6-sulfate (R07810, EC 3.2.1.52). Catalysed by hexosaminidase: WAB15_16345.
- O-Demethyl-N-demethyl-staurosporine <=> 3'-Demethylstaurosporine (R11129). Catalysed by N-methyltransferase StaMA: WAB15_30520.
- 3-[(1-Carboxyvinyl)oxy]benzoate <=> 6-Amino-6-deoxyfutalosine. S-Adenosyl-L-methionine + 3-[(1-Carboxyvinyl)oxy]benzoate + H2O <=> 6-Amino-6-deoxyfutalosine + L-Methionine + HCO3- (R10667, EC 2.5.1.120). Catalysed by aminodeoxyfutalosine synthase: mqnE (WAB15_19110).
- Dehypoxanthine futalosine <=> Cyclic dehypoxanthine futalosine. Dehypoxanthine futalosine + S-Adenosyl-L-methionine <=> Cyclic dehypoxanthine futalosine + 5'-Deoxyadenosine + L-Methionine (R08588, EC 1.21.98.1). Catalysed by cyclic dehypoxanthinyl futalosine synthase: mqnC (WAB15_19020).
- Very-long-chain acyl-CoA <=> Very-long-chain alpha-carboxyacyl-CoA. ATP + Very-long-chain acyl-CoA + HCO3- <=> ADP + Orthophosphate + Very-long-chain alpha-carboxyacyl-CoA (R13256, EC 6.4.1.-). Catalysed by acyl-CoA carboxylase epsilon subunit: WAB15_26090.
- Indoleglycerol phosphate <=> L-Tryptophan. L-Serine + Indoleglycerol phosphate <=> L-Tryptophan + D-Glyceraldehyde 3-phosphate + H2O (R02722, EC 4.2.1.20). Catalysed by tryptophan synthase alpha chain: trpA.
- (2R)-O-Phospho-3-sulfolactate <=> (2R)-3-Sulfolactate. (2R)-O-Phospho-3-sulfolactate + H2O <=> (2R)-3-Sulfolactate + Orthophosphate (R05789, EC 3.1.3.71). Catalysed by 2-phosphosulfolactate phosphatase: WAB15_06355.
- L-Arginine <=> L-Ornithine + Urea. L-Arginine + H2O <=> L-Ornithine + Urea (R00551, EC 3.5.3.1). Catalysed by arginase: WAB15_33050.
- L-2,4-Diaminobutanoate <=> N(gamma)-Acetyldiaminobutyrate. L-2,4-Diaminobutanoate + Acetyl-CoA <=> N(gamma)-Acetyldiaminobutyrate + CoA (R06978, EC 2.3.1.178). Catalysed by L-2,4-diaminobutyric acid acetyltransferase: ectA (WAB15_10710).
- L-Tyrosine <=> 3-(4-Hydroxyphenyl)pyruvate. L-Tyrosine + 2-Oxoglutarate <=> 3-(4-Hydroxyphenyl)pyruvate + L-Glutamate (R00734, EC 2.6.1.1). Catalysed by aspartate aminotransferase: WAB15_18700.
- Homogentisate <=> 4-Maleylacetoacetate. Homogentisate + Oxygen <=> 4-Maleylacetoacetate (R02519, EC 1.13.11.5). Catalysed by homogentisate 1,2-dioxygenase: hmgA (WAB15_09670).
- 4-Fumarylacetoacetate <=> Acetoacetate + Fumarate. Acetoacetate + Fumarate <=> 4-Fumarylacetoacetate + H2O (R01364, EC 3.7.1.2). Catalysed by fumarylacetoacetase: fahA (WAB15_18900).
- O-Phospho-L-homoserine <=> L-Threonine. O-Phospho-L-homoserine + H2O <=> L-Threonine + Orthophosphate (R01466, EC 4.2.3.1). Catalysed by threonine synthase: thrC (WAB15_24690), thrC (WAB15_27820).
- Acetoacetate <=> Acetone. Acetoacetate <=> Acetone + CO2 (R01366, EC 4.1.1.4). Catalysed by acetoacetate decarboxylase: WAB15_34175.
- dTDP-4-oxo-2,6-dideoxy-D-glucose <=> dTDP-4-oxo-2,3,6-trideoxy-D-glucose. dTDP-4-oxo-2,6-dideoxy-D-glucose + Reduced ferredoxin + H+ <=> dTDP-4-oxo-2,3,6-trideoxy-D-glucose + H2O + Oxidized ferredoxin (R08930, EC 4.2.1.164). Catalysed by dTDP-4-dehydro-2,6-dideoxy-D-glucose 3-dehydratase: rfbH (WAB15_34785).
- GTP <=> (8S)-3',8-Cyclo-7,8-dihydroguanosine 5'-triphosphate. GTP + S-Adenosyl-L-methionine + Reduced acceptor <=> (8S)-3',8-Cyclo-7,8-dihydroguanosine 5'-triphosphate + 5'-Deoxyadenosine + L-Methionine + Acceptor (R09394, EC 4.1.99.22). Catalysed by GTP 3',8-cyclase: moaA (WAB15_10455).
- (8S)-3',8-Cyclo-7,8-dihydroguanosine 5'-triphosphate <=> Precursor Z. (8S)-3',8-Cyclo-7,8-dihydroguanosine 5'-triphosphate + H2O <=> Precursor Z + Diphosphate (R11372, EC 4.6.1.17). Catalysed by cyclic pyranopterin monophosphate synthase: moaC (WAB15_17620).
- 3-Aminopropanal <=> beta-Alanine. 3-Aminopropanal + NAD+ + H2O <=> beta-Alanine + NADH + H+ (R00904, EC 1.2.1.3). Catalysed by aldehyde dehydrogenase (NAD+): WAB15_13045, WAB15_23375, WAB15_25950.
- 8-Amino-7-(carboxyamino)nonanoate <=> Dethiobiotin. 8-Amino-7-(carboxyamino)nonanoate + ATP <=> Dethiobiotin + ADP + Orthophosphate (R12934, EC 6.3.3.3). Catalysed by dethiobiotin synthetase: bioD.
- N4-Acetylaminobutanal <=> 4-Acetamidobutanoate. N4-Acetylaminobutanal + NAD+ + H2O <=> 4-Acetamidobutanoate + NADH + H+ (R05050, EC 1.2.1.3). Catalysed by aldehyde dehydrogenase (NAD+): WAB15_13045, WAB15_23375, WAB15_25950.
- L-Arginine <=> Guanidinoacetate. L-Arginine + Glycine <=> L-Ornithine + Guanidinoacetate (R00565, EC 2.1.4.1). Catalysed by glycine amidinotransferase: WAB15_01795.
- L-Glutamate <=> L-Glutamyl 5-phosphate. ATP + L-Glutamate <=> ADP + L-Glutamyl 5-phosphate (R00239, EC 2.7.2.11). Catalysed by glutamate 5-kinase: proB (WAB15_14905).
- (R)-2-Methylmalate <=> 2-Methylmaleate. (R)-2-Methylmalate <=> 2-Methylmaleate + H2O (R03896, EC 4.2.1.35). Catalysed by 3-isopropylmalate/(R)-2-methylmalate dehydratase large subunit: leuC; 3-isopropylmalate/(R)-2-methylmalate dehydratase small subunit: leuD.
- 2-Methylmaleate <=> D-erythro-3-Methylmalate. 2-Methylmaleate + H2O <=> D-erythro-3-Methylmalate (R03898, EC 4.2.1.35). Catalysed by 3-isopropylmalate/(R)-2-methylmalate dehydratase large subunit: leuC; 3-isopropylmalate/(R)-2-methylmalate dehydratase small subunit: leuD.
- 2-Oxo-2,3-dihydrofuran-5-acetate <=> 3-Oxoadipate. 2-Oxo-2,3-dihydrofuran-5-acetate + H2O <=> 3-Oxoadipate (R02991, EC 3.1.1.24). Catalysed by 3-oxoadipate enol-lactonase / 4-carboxymuconolactone decarboxylase: pcaC (WAB15_32455).
- cis-4-Hydroxy-D-proline <=> 1-Pyrroline-4-hydroxy-2-carboxylate. cis-4-Hydroxy-D-proline + Acceptor <=> 1-Pyrroline-4-hydroxy-2-carboxylate + Reduced acceptor (R11428, EC 1.5.99.-). Catalysed by D-hydroxyproline dehydrogenase subunit alpha: WAB15_02405.
- 2,5-Dioxopentanoate <=> 2-Oxoglutarate. 2,5-Dioxopentanoate + NADP+ + H2O <=> 2-Oxoglutarate + NADPH + H+ (R00264, EC 1.2.1.3). Catalysed by aldehyde dehydrogenase (NAD+): WAB15_13045, WAB15_23375, WAB15_25950.
- Isocitrate <=> Citrate. Citrate <=> Isocitrate (R01324, EC 4.2.1.3). Catalysed by aconitate hydratase A / 2-methylisocitrate dehydratase: acnA.
- CDP-diacylglycerol <=> Phosphatidylserine. CDP-diacylglycerol + L-Serine <=> CMP + Phosphatidylserine (R01800, EC 2.7.8.8). Catalysed by CDP-diacylglycerol---serine O-phosphatidyltransferase: pssA (WAB15_32895).
- L-Arogenate <=> L-Phenylalanine. L-Arogenate <=> L-Phenylalanine + H2O + CO2 (R00691, EC 4.2.1.51). Catalysed by prephenate dehydratase: pheA.
- L-Glutamate 5-semialdehyde <=> L-Glutamate. L-Glutamate 5-semialdehyde + NADP+ + H2O <=> L-Glutamate + NADPH + H+ (R13148, EC 1.2.1.88). Catalysed by 1-pyrroline-5-carboxylate dehydrogenase: pruA (WAB15_28745).
- Nitrite <=> Ammonia. Ammonia + 3 NAD+ + 2 H2O <=> Nitrite + 3 NADH + 3 H+ (R00787, EC 1.7.1.15). Catalysed by nitrite reductase (NADH) small subunit: nirD (WAB15_14340).
- Starch <=> D-Glucose 1-phosphate. Starch + Orthophosphate <=> Amylose + D-Glucose 1-phosphate (R02111, EC 2.4.1.1). Catalysed by 4-alpha-glucanotransferase: malQ (WAB15_15180); pullulanase: pulA (WAB15_12510).
- Hexadecanoic acid <=> Palmitoyl-CoA. ATP + Hexadecanoic acid + CoA <=> AMP + Palmitoyl-CoA + Diphosphate (R01280, EC 6.2.1.3). Catalysed by long-chain-fatty-acid---CoA ligase: WAB15_09545, WAB15_15960, WAB15_19075.
- Ubiquinone + NADH + H+ => Ubiquinol + NAD+. Ubiquinone + NADH + H+ + 4 H+ <=> Ubiquinol + NAD+ + 4 H+ (R11945, EC 7.1.1.2). Catalysed by NADH-quinone oxidoreductase subunit C: WAB15_18810; NADH-quinone oxidoreductase subunit E: nuoE (WAB15_18960); NADH-quinone oxidoreductase subunit F: nuoF (WAB15_18955); NADH-quinone oxidoreductase subunit J: WAB15_18795; NADH-quinone oxidoreductase subunit K: nuoK (WAB15_18790), nuoK (WAB15_18930).
- D-Ribose 5-phosphate + D-Glyceraldehyde 3-phosphate + L-Glutamine <=> Pyridoxal phosphate. D-Ribose 5-phosphate + D-Glyceraldehyde 3-phosphate + L-Glutamine <=> Pyridoxal phosphate + L-Glutamate + 3 H2O + Orthophosphate (R10089, EC 4.3.3.6). Catalysed by pyridoxal 5'-phosphate synthase pdxS subunit: pdxS (WAB15_08465); pyridoxal 5'-phosphate synthase pdxT subunit: pdxT (WAB15_08460).
- 2-Oxoadipate <=> Glutaryl-CoA. 2-Oxoadipate + CoA + NAD+ <=> Glutaryl-CoA + CO2 + NADH + H+ (R01933, EC 1.2.1.-). Catalysed by dihydrolipoyl dehydrogenase: lpdA.
- Malonyl-[acyl-carrier protein] + Hexadecanoyl-[acp] <=> 3-Oxostearoyl-[acp]. Hexadecanoyl-[acp] + Malonyl-[acyl-carrier protein] <=> 3-Oxostearoyl-[acp] + Acyl-carrier protein + CO2 (R07762, EC 2.3.1.179). Catalysed by 3-oxoacyl-[acyl-carrier-protein] synthase II: WAB15_13490, WAB15_23890.
- 3-Oxostearoyl-[acp] <=> (3R)-3-Hydroxyoctadecanoyl-[acyl-carrier protein]. 3-Oxostearoyl-[acp] + NADPH + H+ <=> (3R)-3-Hydroxyoctadecanoyl-[acyl-carrier protein] + NADP+ (R07763, EC 1.1.1.100). Catalysed by 3-oxoacyl-[acyl-carrier protein] reductase: fabG, WAB15_37275.
- Retinol <=> Retinal. Retinol + NAD+ <=> Retinal + NADH + H+ (R02124, EC 1.1.1.1). Catalysed by alcohol dehydrogenase: WAB15_00810.
- Butanoyl-CoA <=> Crotonoyl-CoA. Butanoyl-CoA + NADP+ <=> Crotonoyl-CoA + NADPH + H+ (R09738, EC 1.3.1.86). Catalysed by crotonyl-CoA reductase: ccrA (WAB15_32925).
- 3-Oxopropanoate <=> beta-Alanine. beta-Alanine + 2-Oxoglutarate <=> 3-Oxopropanoate + L-Glutamate (R00908, EC 2.6.1.19). Catalysed by 4-aminobutyrate aminotransferase / (S)-3-amino-2-methylpropionate transaminase / 5-aminovalerate transaminase: gabT.
- Propanoyl-CoA <=> Propanoyl phosphate. Propanoyl-CoA + Orthophosphate <=> Propanoyl phosphate + CoA (R00921, EC 2.3.1.8). Catalysed by phosphate acetyltransferase: pta.
- 2,5-Dichloro-4-oxohex-2-enedioate <=> 2,5-Dichloro-carboxymethylenebut-2-en-4-olide. 2,5-Dichloro-carboxymethylenebut-2-en-4-olide + H2O <=> 2,5-Dichloro-4-oxohex-2-enedioate (R06835, EC 3.1.1.45). Catalysed by carboxymethylenebutenolidase: WAB15_02890.
- Fumarate <=> L-Aspartate. L-Aspartate <=> Fumarate + Ammonia (R00490, EC 4.3.1.1). Catalysed by aspartate ammonia-lyase: aspA (WAB15_05615).
- L-Glutamate <=> L-Glutamine. L-Glutamine + H2O <=> L-Glutamate + Ammonia (R00256, EC 3.5.1.2, 6.3.5.5). Catalysed by carbamoyl-phosphate synthase large subunit: carB; carbamoyl-phosphate synthase small subunit: carA; phosphoribosylformylglycinamidine synthase subunit PurQ / glutaminase: purQ.
- 2-Oxoglutarate <=> L-Glutamate. 2 L-Glutamate + NADP+ <=> L-Glutamine + 2-Oxoglutarate + NADPH + H+ (R00114, EC 1.4.1.13). Catalysed by glutamate synthase (NADPH) large chain: gltB.
- L-Glutamate <=> (S)-1-Pyrroline-5-carboxylate. (S)-1-Pyrroline-5-carboxylate + NAD+ + 2 H2O <=> L-Glutamate + NADH + H+ (R00707, EC 1.2.1.88). Catalysed by 1-pyrroline-5-carboxylate dehydrogenase: pruA.
- Glyoxylate <=> 2-Hydroxy-3-oxopropanoate. 2 Glyoxylate <=> 2-Hydroxy-3-oxopropanoate + CO2 (R00013, EC 4.1.1.47). Catalysed by tartronate-semialdehyde synthase: gcl (WAB15_37235).
- (4R)-4-Hydroxy-2-oxoglutarate <=> L-erythro-4-Hydroxyglutamate. L-erythro-4-Hydroxyglutamate + 2-Oxoglutarate <=> (4R)-4-Hydroxy-2-oxoglutarate + L-Glutamate (R05052, EC 2.6.1.1). Catalysed by aspartate aminotransferase: WAB15_18700.
- L-erythro-4-Hydroxyglutamate <=> L-1-Pyrroline-3-hydroxy-5-carboxylate. L-1-Pyrroline-3-hydroxy-5-carboxylate + NAD+ + 2 H2O <=> L-erythro-4-Hydroxyglutamate + NADH + H+ (R04444, EC 1.2.1.88). Catalysed by 1-pyrroline-5-carboxylate dehydrogenase: pruA.
- L-erythro-4-Hydroxyglutamate <=> L-1-Pyrroline-3-hydroxy-5-carboxylate. L-1-Pyrroline-3-hydroxy-5-carboxylate + NADP+ + 2 H2O <=> L-erythro-4-Hydroxyglutamate + NADPH + H+ (R04445, EC 1.2.1.88). Catalysed by 1-pyrroline-5-carboxylate dehydrogenase: pruA.
- L-erythro-4-Hydroxyglutamate <=> L-4-Hydroxyglutamate semialdehyde. L-erythro-4-Hydroxyglutamate + NADH + H+ <=> L-4-Hydroxyglutamate semialdehyde + NAD+ + H2O (R05051, EC 1.2.1.88). Catalysed by 1-pyrroline-5-carboxylate dehydrogenase: pruA.
- L-Threonine <=> L-2-Amino-3-oxobutanoic acid. L-Threonine + NAD+ <=> L-2-Amino-3-oxobutanoic acid + NADH + H+ (R01465, EC 1.1.1.103). Catalysed by threonine 3-dehydrogenase: tdh (WAB15_05965).
- Acetate <=> Acetyl adenylate. ATP + Acetate <=> Diphosphate + Acetyl adenylate (R00316, EC 6.2.1.1). Catalysed by acetyl-CoA synthetase: acs.
- Acetyl adenylate <=> Acetyl-CoA. Acetyl adenylate + CoA <=> AMP + Acetyl-CoA (R00236, EC 6.2.1.1). Catalysed by acetyl-CoA synthetase: acs.
- Acetaldehyde <=> Acetate. Acetaldehyde + NAD+ + H2O <=> Acetate + NADH + H+ (R00710, EC 1.2.1.3). Catalysed by aldehyde dehydrogenase (NAD+): WAB15_13045, WAB15_23375, WAB15_25950.
- Acetaldehyde <=> Acetate. Acetaldehyde + NADP+ + H2O <=> Acetate + NADPH + H+ (R00711, EC 1.2.1.-). Catalysed by aldehyde dehydrogenase: adh (WAB15_35955).
- Acetyl phosphate <=> Acetate. Acetyl phosphate + H2O <=> Acetate + Orthophosphate (R00317, EC 3.6.1.7). Catalysed by acylphosphatase: WAB15_09760.
- Pyruvate <=> Acetyl-CoA. Pyruvate + CoA + NAD+ <=> Acetyl-CoA + CO2 + NADH + H+ (R00209, EC 1.2.1.104). Catalysed by pyruvate dehydrogenase E1 component: aceE (WAB15_12250), aceE (WAB15_13400); dihydrolipoyl dehydrogenase: lpdA; pyruvate dehydrogenase E2 component (dihydrolipoyllysine-residue acetyltransferase): sucB (WAB15_12230).
- L-Cysteate <=> 3-Sulfopyruvate. L-Cysteate + 2-Oxoglutarate <=> 3-Sulfopyruvate + L-Glutamate (R02433, EC 2.6.1.1). Catalysed by aspartate aminotransferase: WAB15_18700.
- D-Alanine <=> D-Alanyl-D-alanine. ATP + 2 D-Alanine <=> ADP + Orthophosphate + D-Alanyl-D-alanine (R01150, EC 6.3.2.4). Catalysed by D-alanine-D-alanine ligase: WAB15_28980.
- 3-Sulfinylpyruvate <=> 3-Sulfino-L-alanine. 3-Sulfino-L-alanine + 2-Oxoglutarate <=> 3-Sulfinylpyruvate + L-Glutamate (R02619, EC 2.6.1.1). Catalysed by aspartate aminotransferase: WAB15_18700.
- 3-Sulfino-L-alanine <=> Hypotaurine. 3-Sulfino-L-alanine <=> Hypotaurine + CO2 (R02466, EC 4.1.1.15). Catalysed by glutamate decarboxylase: WAB15_00740.
- Taurine <=> L-Cysteate. L-Cysteate <=> Taurine + CO2 (R01682, EC 4.1.1.15). Catalysed by glutamate decarboxylase: WAB15_00740.
- Mercaptopyruvate <=> L-Cysteine. L-Cysteine + 2-Oxoglutarate <=> Mercaptopyruvate + Glutamate (R00896, EC 2.6.1.1). Catalysed by aspartate aminotransferase: WAB15_18700.
- Phosphoenolpyruvate <=> Pyruvate. Nucleoside triphosphate + Pyruvate <=> NDP + Phosphoenolpyruvate (R02320, EC 2.7.1.40). Catalysed by pyruvate kinase: pyk.
- Phosphoenolpyruvate <=> Enolpyruvoyl-2-diphospho-5'-guanosine. Phosphoenolpyruvate + GTP <=> Enolpyruvoyl-2-diphospho-5'-guanosine + Diphosphate (R12646, EC 2.7.7.105). Catalysed by 2-phospho-L-lactate/phosphoenolpyruvate guanylyltransferase: cofC.
- Enolpyruvoyl-2-diphospho-5'-guanosine <=> Dehydro coenzyme F420-0. Enolpyruvoyl-2-diphospho-5'-guanosine + 7,8-Didemethyl-8-hydroxy-5-deazariboflavin <=> GMP + Dehydro coenzyme F420-0 (R12648, EC 2.7.8.28). Catalysed by LPPG:FO 2-phospho-L-lactate transferase: cofD.
- 2-Oxoglutarate <=> Succinyl-CoA. 2-Oxoglutarate + CoA + NAD+ <=> Succinyl-CoA + CO2 + NADH + H+ (R08549, EC 1.2.1.105). Catalysed by dihydrolipoyl dehydrogenase: lpdA.
- D-Glutamate <=> D-Glutamine. D-Glutamine + H2O <=> D-Glutamate + Ammonia (R01579, EC 3.5.1.2). Catalysed by phosphoribosylformylglycinamidine synthase subunit PurQ / glutaminase: purQ.
- trans,trans-Farnesyl diphosphate <=> (1E,4S,5E,7R)-Germacra-1(10),5-dien-11-ol. trans,trans-Farnesyl diphosphate + H2O <=> (1E,4S,5E,7R)-Germacra-1(10),5-dien-11-ol + Diphosphate (R07647, EC 4.2.3.22). Catalysed by germacradienol/geosmin synthase: WAB15_22355.
- 2-Methylpropanoyl-CoA <=> 2-Methylprop-2-enoyl-CoA. 2-Methylpropanoyl-CoA + Acceptor <=> 2-Methylprop-2-enoyl-CoA + Reduced acceptor (R02661, EC 1.3.8.7). Catalysed by acyl-CoA dehydrogenase: WAB15_01725, WAB15_04515, WAB15_35455.
- (S)-Methylmalonate semialdehyde <=> Methylmalonate. (S)-Methylmalonate semialdehyde + NAD+ + H2O <=> Methylmalonate + NADH + H+ (R03869, EC 1.2.1.3). Catalysed by aldehyde dehydrogenase (NAD+): WAB15_13045, WAB15_23375, WAB15_25950.
- (S)-Methylmalonate semialdehyde <=> L-3-Aminoisobutanoate. L-3-Aminoisobutanoate + 2-Oxoglutarate <=> (S)-Methylmalonate semialdehyde + L-Glutamate (R04188, EC 2.6.1.22). Catalysed by 4-aminobutyrate aminotransferase / (S)-3-amino-2-methylpropionate transaminase / 5-aminovalerate transaminase: gabT.
- 2-Phenylacetamide <=> Phenylacetic acid. 2-Phenylacetamide + H2O <=> Phenylacetic acid + Ammonia (R02540, EC 3.5.1.4). Catalysed by amidase: WAB15_03240.
- L-Phenylalanine <=> 2-Phenylacetamide. L-Phenylalanine + Oxygen <=> 2-Phenylacetamide + CO2 (R00698, EC 1.11.1.21). Catalysed by catalase-peroxidase: katG (WAB15_02800).
- 3-(4-Hydroxyphenyl)pyruvate <=> (S)-4-Hydroxymandelate. 3-(4-Hydroxyphenyl)pyruvate + Oxygen <=> (S)-4-Hydroxymandelate + CO2 (R06632, EC 1.13.11.46). Catalysed by 4-hydroxymandelate synthase: hppD (WAB15_00300).
- 4-Hydroxyphenylglyoxylate <=> L-4-Hydroxyphenylglycine. 4-Hydroxyphenylglyoxylate + L-Tyrosine <=> L-4-Hydroxyphenylglycine + 3-(4-Hydroxyphenyl)pyruvate (R06626, EC 2.6.1.103). Catalysed by (S)-3,5-dihydroxyphenylglycine transaminase: WAB15_00315.
- Mandelonitrile <=> Prunasin. Prunasin + H2O <=> Mandelonitrile + D-Glucose (R02558, EC 3.2.1.21). Catalysed by beta-glucosidase: WAB15_01020, WAB15_36315.
- Prunasin <=> Amygdalin. Prunasin + D-Glucose <=> Amygdalin + H2O (R02985, EC 3.2.1.21). Catalysed by beta-glucosidase: WAB15_01020, WAB15_36315.
- Quercetin <=> Isoquercitrin. Isoquercitrin + H2O <=> Quercetin + beta-D-Glucose (R13065, EC 3.2.1.21). Catalysed by beta-glucosidase: WAB15_01020, WAB15_36315.
- 4-Coumaryl alcohol <=> p-Hydroxyphenyl lignin (R04007, EC 1.11.1.21). Catalysed by catalase-peroxidase: katG.
- Coniferyl alcohol <=> Guaiacyl lignin (R02596, EC 1.11.1.21). Catalysed by catalase-peroxidase: katG.
- Sinapyl alcohol <=> Syringyl lignin (R03919, EC 1.11.1.21). Catalysed by catalase-peroxidase: katG.
- Itaconate <=> Itaconyl-CoA. ATP + Itaconate + CoA <=> ADP + Orthophosphate + Itaconyl-CoA (R02404, EC 6.2.1.5). Catalysed by succinyl-CoA synthetase alpha subunit: sucD; succinyl-CoA synthetase beta subunit: sucC.
- 2-Deoxy-5-keto-D-gluconic acid 6-phosphate <=> 2-Deoxy-5-keto-D-gluconic acid. 2-Deoxy-5-keto-D-gluconic acid + ATP <=> 2-Deoxy-5-keto-D-gluconic acid 6-phosphate + ADP (R05661, EC 2.7.1.92). Catalysed by 5-dehydro-2-deoxygluconokinase: iolC (WAB15_15410).
- D-Fructose 6-phosphate <=> D-Fructose 1,6-bisphosphate. Diphosphate + D-Fructose 6-phosphate <=> Orthophosphate + D-Fructose 1,6-bisphosphate (R00764, EC 2.7.1.90). Catalysed by ATP-dependent phosphofructokinase / diphosphate-dependent phosphofructokinase: WAB15_36925.
- GDP <=> GTP. GTP + Pyruvate <=> GDP + Phosphoenolpyruvate (R00430, EC 2.7.1.40). Catalysed by pyruvate kinase: pyk.
- GTP <=> 3',5'-Cyclic GMP. GTP <=> 3',5'-Cyclic GMP + Diphosphate (R00434, EC 4.6.1.1). Catalysed by adenylate cyclase: WAB15_26105.
- Guanine <=> GMP. GMP + Diphosphate <=> Guanine + 5-Phospho-alpha-D-ribose 1-diphosphate (R01229, EC 2.4.2.8). Catalysed by hypoxanthine phosphoribosyltransferase: hpt (WAB15_23450).
- Xanthine <=> Xanthosine 5'-phosphate. Xanthosine 5'-phosphate + Diphosphate <=> Xanthine + 5-Phospho-alpha-D-ribose 1-diphosphate (R02142, EC 2.4.2.8). Catalysed by hypoxanthine phosphoribosyltransferase: hpt.
- dGTP <=> dGMP. dGTP + H2O <=> dGMP + Diphosphate (R01855, EC 3.6.1.-). Catalysed by XTP/dITP diphosphohydrolase: rdgB (WAB15_16130).
- Tetrahydrofolate <=> 10-Formyltetrahydrofolate. 10-Formyltetrahydrofolate + H2O <=> Formate + Tetrahydrofolate (R00944, EC 3.5.1.10). Catalysed by formyltetrahydrofolate deformylase: purU (WAB15_25120).
- Tetrahydrofolate <=> 10-Formyltetrahydrofolate. L-Methionyl-tRNA + 10-Formyltetrahydrofolate <=> Tetrahydrofolate + N-Formylmethionyl-tRNA (R03940, EC 2.1.2.9). Catalysed by methionyl-tRNA formyltransferase: fmt (WAB15_08215).
- Tetrahydrofolate <=> 5,10-Methenyltetrahydrofolate. 5'-Phosphoribosylglycinamide + 5,10-Methenyltetrahydrofolate + H2O <=> 5'-Phosphoribosyl-N-formylglycinamide + Tetrahydrofolate (R04326, EC 2.1.2.2). Catalysed by phosphoribosylglycinamide formyltransferase 1: purN.
- AMP <=> Adenosine. ATP + Adenosine <=> ADP + AMP (R00185, EC 2.7.1.20). Catalysed by adenosine kinase: WAB15_12100.
- ATP <=> 3',5'-Cyclic AMP. ATP <=> 3',5'-Cyclic AMP + Diphosphate (R00089, EC 4.6.1.1). Catalysed by adenylate cyclase: WAB15_26105.
- dATP <=> dADP. dATP + Pyruvate <=> dADP + Phosphoenolpyruvate (R01138, EC 2.7.1.40). Catalysed by pyruvate kinase: pyk.
- dADP <=> dAMP. ATP + dAMP <=> ADP + dADP (R01547, EC 2.7.4.3). Catalysed by adenylate kinase: WAB15_18510.
- Cob(I)yrinate a,c diamide <=> Adenosyl cobyrinate a,c diamide. Cob(I)yrinate a,c diamide + ATP <=> Adenosyl cobyrinate a,c diamide + Triphosphate (R05220, EC 2.5.1.17). Catalysed by cob(I)alamin adenosyltransferase: cobO.
- Inosine <=> Hypoxanthine. Inosine + H2O <=> Hypoxanthine + D-Ribose (R01770, EC 3.2.2.2). Catalysed by inosine/uridine nucleosidase: WAB15_35425.
- Hypoxanthine <=> Adenine. Adenine + H2O <=> Hypoxanthine + Ammonia (R01244, EC 3.5.4.2). Catalysed by adenine deaminase: WAB15_14200.
- IMP <=> Hypoxanthine. IMP + Diphosphate <=> Hypoxanthine + 5-Phospho-alpha-D-ribose 1-diphosphate (R01132, EC 2.4.2.8). Catalysed by hypoxanthine phosphoribosyltransferase: hpt.
- Dimethylallyl diphosphate <=> tRNA containing 6-isopentenyladenosine. Dimethylallyl diphosphate + tRNA adenine <=> Diphosphate + tRNA containing 6-isopentenyladenosine (R01122, EC 2.5.1.75). Catalysed by tRNA dimethylallyltransferase: miaA (WAB15_29915).
- 3-Methyl-2-oxobutanoic acid <=> [Dihydrolipoyllysine-residue (2-methylpropanoyl)transferase] S-(2-methylpropanoyl)dihydrolipoyllysine. 3-Methyl-2-oxobutanoic acid + Enzyme N6-(lipoyl)lysine <=> [Dihydrolipoyllysine-residue (2-methylpropanoyl)transferase] S-(2-methylpropanoyl)dihydrolipoyllysine + CO2 (R01701, EC 1.2.4.4). Catalysed by 2-oxoisovalerate dehydrogenase E1 component subunit alpha: pdhA.
- 2-Oxobutanoate <=> 2-(alpha-Hydroxypropyl)thiamine diphosphate. 2-Oxobutanoate + Thiamin diphosphate <=> 2-(alpha-Hydroxypropyl)thiamine diphosphate + CO2 (R10996, EC 1.2.4.4). Catalysed by 2-oxoisovalerate dehydrogenase E1 component subunit alpha: pdhA.

The pathway described above: Metabolic pathways - Streptomyces sirii
KEGG pathway ssir01100
